A KEGG organism pathway
Organism: Halobacterium sp. BOL4-2 (Prokaryotes > Archaea > Methanobacteriota > Halobacterium)
Genes are placed on KEGG's reference pathway by orthology. The organism may not use every step.
Only part of this genome's gene assignments is listed here.

[Genes]
  cysE (JRZ79_05780): serine O-acetyltransferase [K00640; EC 2.3.1.30]

Name of this pathway: Exopolysaccharide biosynthesis - Halobacterium sp. BOL4-2
KEGG pathway habo00543
Class: Metabolism > Glycan biosynthesis and metabolism
